Cardiolipin Biosynthesis CL(a-13:0/i-21:0/a-25:0/i-16:0) (SMP0048255, PW049161)

Organism: Homo sapiens
Category: Disease

Summary
Cardiolipin (CL) is an important component of the inner mitochondrial membrane where it constitutes about 20% of the total lipid composition. It is essential for the optimal function of numerous enzymes that are involved in mitochondrial energy metabolism. (Wikipedia) Cardiolipin biosynthesis occurs mainly in the mitochondria, but there also exists an alternative synthesis route for CDP-diacylglycerol that takes place in the endoplasmic reticulum. This second route may supplement this pathway. All membrane-localized enzymes are coloured dark green in the image. First, dihydroxyacetone phosphate (or glycerone phosphate) from glycolysis is used by the cytosolic enzyme glycerol-3-phosphate dehydrogenase [NAD(+)] to synthesize sn-glycerol 3-phosphate. Second, the mitochondrial outer membrane enzyme glycerol-3-phosphate acyltransferase esterifies an acyl-group to the sn-1 position of sn-glycerol 3-phosphate to form 1-acyl-sn-glycerol 3-phosphate (lysophosphatidic acid or LPA). Third, the enzyme 1-acyl-sn-glycerol-3-phosphate acyltransferase converts LPA into phosphatidic acid (PA or 1,2-diacyl-sn-glycerol 3-phosphate) by esterifying an acyl-group to the sn-2 position of the glycerol backbone. PA is then transferred to the inner mitochondrial membrane to continue cardiolipin synthesis. Fourth, magnesium-dependent phosphatidate cytidylyltransferase catalyzes the conversion of PA into CDP-diacylglycerol. Fifth, CDP-diacylglycerol--glycerol-3-phosphate 3-phosphatidyltransferase synthesizes phosphatidylglycerophosphate (PGP). Sixth, phosphatidylglycerophosphatase and protein-tyrosine phosphatase dephosphorylates PGP to form phosphatidylglycerol (PG). Last, cardiolipin synthase catalyzes the synthesis of cardiolipin by transferring a phosphatidyl group from a second CDP-diacylglycerol to PG. It requires a divalent metal cation cofactor. Newly synthesized cardiolipins undergo remodeling, a process carried out by the enzyme tafazzin. A mutated tafazzin gene disrupts this post-synthetic remodeling and causes Barth syndrome (BTHS), an X-linked human disease (PMID: 16973164). BTHS patients seem to lack acyl specificity and consequently, many potential cardiolipin species can exist (PMID: 16226238).

Reactions
1. NADH + Dihydroxyacetone phosphate + Hydrogen Ion => NAD + Glycerol 3-phosphate; enzyme: Glycerol-3-phosphate dehydrogenase [NAD(+)], cytoplasmic (GPD1)
2. Anteisotridecanoyl-CoA + Glycerol 3-phosphate => Coenzyme A + LPA(a-13:0/0:0); enzyme: Glycerol-3-phosphate acyltransferase 1, mitochondrial (GPAM)
3. Isoheneicosanoyl-CoA + LPA(a-13:0/0:0) => Coenzyme A + PA(a-13:0/i-21:0); enzyme: 1-acyl-sn-glycerol-3-phosphate acyltransferase epsilon (AGPAT5)
4. Cytidine triphosphate + PA(a-13:0/i-21:0) => CDP-DG(a-13:0/i-21:0) + Pyrophosphate; enzyme: Phosphatidate cytidylyltransferase 2 (CDS2); EC 2.7.7.41
5. CDP-DG(a-13:0/i-21:0) + Glycerol 3-phosphate => Cytidine monophosphate + PGP(a-13:0/i-21:0); enzyme: CDP-diacylglycerol--glycerol-3-phosphate 3-phosphatidyltransferase, mitochondrial (PGS1); EC 2.7.8.5
6. PGP(a-13:0/i-21:0) + Water => PG(a-13:0/i-21:0) + Phosphate; enzyme: Phosphatidylglycerophosphatase and protein-tyrosine phosphatase 1 (PTPMT1)
7. PG(a-13:0/i-21:0) + CDP-DG(a-25:0/i-16:0) => Cytidine monophosphate + CL(a-13:0/i-21:0/a-25:0/i-16:0); enzyme: Cardiolipin synthase (CRLS1)

Linked pathways
Glycolysis via Dihydroxyacetone phosphate

Proteins
Phosphatidate cytidylyltransferase 2 (CDS2, O95674); Cardiolipin synthase (CRLS1, Q9UJA2); CDP-diacylglycerol--glycerol-3-phosphate 3-phosphatidyltransferase, mitochondrial (PGS1, Q32NB8); Glycerol-3-phosphate acyltransferase 1, mitochondrial (GPAM, Q9HCL2); Glycerol-3-phosphate dehydrogenase [NAD(+)], cytoplasmic (GPD1, P21695); Phosphatidylglycerophosphatase and protein-tyrosine phosphatase 1 (PTPMT1, Q8WUK0); 1-acyl-sn-glycerol-3-phosphate acyltransferase epsilon (AGPAT5, Q9NUQ2)

Metabolites
Anteisotridecanoyl-CoA; CDP-DG(a-13:0/i-21:0); CDP-DG(a-25:0/i-16:0); CL(a-13:0/i-21:0/a-25:0/i-16:0); Coenzyme A; Cytidine monophosphate; Cytidine triphosphate; Dihydroxyacetone phosphate; Glycerol 3-phosphate; Hydrogen Ion; Isoheneicosanoyl-CoA; LPA(a-13:0/0:0); NAD; NADH; PA(a-13:0/i-21:0); PG(a-13:0/i-21:0); PGP(a-13:0/i-21:0); Phosphate; Pyrophosphate; Water

References
PMID 16678169, PMID 21173190, PMID 22409430, PMID 18238778, PMID 16460752, PMID 24549054, PMID 7772607, PMID 14702039, PMID 17974005